Organism: Homo sapiens
Category: Metabolic

## Reactions
1. NADH + Dihydroxyacetone phosphate + Hydrogen Ion => NAD + Glycerol 3-phosphate; catalysed by Glycerol-3-phosphate dehydrogenase [NAD(+)], cytoplasmic (GPD1)
2. Docosanoyl-CoA + Glycerol 3-phosphate => Coenzyme A + LPA(22:0/0:0); catalysed by Glycerol-3-phosphate acyltransferase 1, mitochondrial (GPAM)
3. Isoeicosanoyl-CoA + LPA(22:0/0:0) => Coenzyme A + PA(22:0/i-20:0); catalysed by 1-acyl-sn-glycerol-3-phosphate acyltransferase alpha (AGPAT1)
4. Water + PA(22:0/i-20:0) => DG(22:0/i-20:0/0:0) + Phosphate; catalysed by Phosphatidate phosphatase LPIN1 (LPIN1)
5. Anteisotridecanoyl-CoA + DG(22:0/i-20:0/0:0) => Coenzyme A + TG(22:0/i-20:0/a-13:0); catalysed by Diacylglycerol O-acyltransferase 1 (DGAT1)

## Linked pathways
Glycolysis via Dihydroxyacetone phosphate

## Proteins
Glycerol-3-phosphate acyltransferase 1, mitochondrial (GPAM, Q9HCL2); Glycerol-3-phosphate dehydrogenase [NAD(+)], cytoplasmic (GPD1, P21695); 1-acyl-sn-glycerol-3-phosphate acyltransferase alpha (AGPAT1, Q99943); Diacylglycerol O-acyltransferase 1 (DGAT1, O75907); Phosphatidate phosphatase LPIN1 (LPIN1, Q14693)

## Metabolites
Anteisotridecanoyl-CoA; Coenzyme A; DG(22:0/i-20:0/0:0); Dihydroxyacetone phosphate; Docosanoyl-CoA; Glycerol 3-phosphate; Hydrogen Ion; Isoeicosanoyl-CoA; LPA(22:0/0:0); NAD; NADH; PA(22:0/i-20:0); Phosphate; TG(22:0/i-20:0/a-13:0); Water

## Description
A triglyceride (TG, triacylglycerol, TAG, or triacylglyceride) is an ester derived from glycerol and three fatty acids. Triglycerides are the main constituents of body fat in humans and other animals, as well as vegetable fat. They are also present in the blood to enable the bidirectional transference of adipose fat and blood glucose from the liver, and are a major component of human skin oils. (Wikipedia) De novo biosynthesis of triglycerides is also known as the phosphatidic acid pathway, and it is mainly associated with the liver and adipose tissue. All membrane-localized enzymes are coloured dark green in the image. First, dihydroxyacetone phosphate (or glycerone phosphate) from glycolysis is used by the cytosolic enzyme glycerol-3-phosphate dehydrogenase [NAD(+)] to synthesize sn-glycerol 3-phosphate. Second, the mitochondrial outer membrane enzyme glycerol-3-phosphate acyltransferase esterifies an acyl-group to the sn-1 position of sn-glycerol 3-phosphate to form 1-acyl-sn-glycerol 3-phosphate (lysophosphatidic acid or LPA). The next three steps are localized to the endoplasmic reticulum membrane. The enzyme 1-acyl-sn-glycerol-3-phosphate acyltransferase converts LPA into phosphatidic acid (1,2-diacyl-sn-glycerol 3-phosphate) by esterifying an acyl-group to the sn-2 position of the glycerol backbone. Next, magnesium-dependent phosphatidate phosphatase catalyzes the conversion of phosphatidic acid into diacylglycerol. Last, the enzyme diacylglycerol O-acyltransferase synthesizes triacylglycerol from diacylglycerol and a fatty acyl-CoA.

## References
PMID 18238778, PMID 21873652, PMID 16214399, PMID 8944226, PMID 24549054, PMID 7772607, PMID 14702039, PMID 17974005

Pathway: De Novo Triacylglycerol Biosynthesis TG(22:0/i-20:0/a-13:0) (SMP0036723, PW037625)